Pathway: Biosynthesis of nucleotide sugars - Burkholderia pseudomallei 1710b
KEGG pathway bpm01250
Organism: Burkholderia pseudomallei 1710b (Prokaryotes > Bacteria > Betaproteobacteria > Burkholderia)
Genes are placed on KEGG's reference pathway by orthology. The organism may not use every step.
Class: Pathway map

## UDP-MurNAc biosynthesis, Fru-6P => UDP-MurNAc (module M00995, complete in this genome)
1) D-Fructose 6-phosphate => D-Glucosamine 6-phosphate. L-Glutamine + D-Fructose 6-phosphate <=> L-Glutamate + D-Glucosamine 6-phosphate (R00768, EC 2.6.1.16). Catalysed by glutamine---fructose-6-phosphate transaminase (isomerizing): glmS (BURPS1710b_0517), BURPS1710b_0722, glmS (BURPS1710b_1560), glmS (BURPS1710b_A1120).
2) D-Glucosamine 6-phosphate => alpha-D-Glucosamine 1-phosphate. alpha-D-Glucosamine 1-phosphate <=> D-Glucosamine 6-phosphate (R02060, EC 5.4.2.10). Catalysed by phosphoglucosamine mutase: glmM (BURPS1710b_1617).
3) alpha-D-Glucosamine 1-phosphate => N-Acetyl-alpha-D-glucosamine 1-phosphate. Acetyl-CoA + alpha-D-Glucosamine 1-phosphate <=> CoA + N-Acetyl-alpha-D-glucosamine 1-phosphate (R05332, EC 2.3.1.157). Catalysed by bifunctional UDP-N-acetylglucosamine pyrophosphorylase / glucosamine-1-phosphate N-acetyltransferase: glmU (BURPS1710b_0518).
4) N-Acetyl-alpha-D-glucosamine 1-phosphate => UDP-N-acetyl-alpha-D-glucosamine. UTP + N-Acetyl-alpha-D-glucosamine 1-phosphate <=> Diphosphate + UDP-N-acetyl-alpha-D-glucosamine (R00416, EC 2.7.7.23). Catalysed by bifunctional UDP-N-acetylglucosamine pyrophosphorylase / glucosamine-1-phosphate N-acetyltransferase: glmU.
5) UDP-N-acetyl-alpha-D-glucosamine => UDP-N-acetyl-3-(1-carboxyvinyl)-D-glucosamine. Phosphoenolpyruvate + UDP-N-acetyl-alpha-D-glucosamine <=> UDP-N-acetyl-3-(1-carboxyvinyl)-D-glucosamine + Orthophosphate (R00660, EC 2.5.1.7). Catalysed by UDP-N-acetylglucosamine 1-carboxyvinyltransferase: murA (BURPS1710b_3695), BURPS1710b_A2596.
6) UDP-N-acetyl-3-(1-carboxyvinyl)-D-glucosamine => UDP-N-acetylmuramate. UDP-N-acetylmuramate + NAD+ <=> UDP-N-acetyl-3-(1-carboxyvinyl)-D-glucosamine + NADH + H+ (R03191, EC 1.3.1.98). Catalysed by UDP-N-acetylmuramate dehydrogenase: murB (BURPS1710b_1072). Alternatively: UDP-N-acetylmuramate + NADP+ <=> UDP-N-acetyl-3-(1-carboxyvinyl)-D-glucosamine + NADPH + H+ (R03192, EC 1.3.1.98). Catalysed by UDP-N-acetylmuramate dehydrogenase: murB.

## ADP-LDmanHep biosynthesis, sedoheptulose-7P => ADP-LDmanHep (module M00064, complete in this genome)
1) Sedoheptulose 7-phosphate <=> D-glycero-beta-D-manno-Heptose 7-phosphate (R05645, EC 5.3.1.28). Catalysed by D-sedoheptulose 7-phosphate isomerase: gmhA (BURPS1710b_0040), gmhA (BURPS1710b_3291).
2) D-glycero-beta-D-manno-Heptose 7-phosphate => D-glycero-beta-D-manno-Heptose 1,7-bisphosphate. ATP + D-glycero-beta-D-manno-Heptose 7-phosphate <=> ADP + D-glycero-beta-D-manno-Heptose 1,7-bisphosphate (R05646, EC 2.7.1.167). Catalysed by D-glycero-beta-D-manno-heptose-7-phosphate kinase: rfaE (BURPS1710b_2987).
3) D-glycero-beta-D-manno-Heptose 1,7-bisphosphate => D-glycero-beta-D-manno-Heptose 1-phosphate. D-glycero-beta-D-manno-Heptose 1,7-bisphosphate + H2O <=> D-glycero-beta-D-manno-Heptose 1-phosphate + Orthophosphate (R05647, EC 3.1.3.82). Catalysed by D-glycero-D-manno-heptose 1,7-bisphosphate phosphatase: BURPS1710b_0880, BURPS1710b_A1389.
4) D-glycero-beta-D-manno-Heptose 1-phosphate => ADP-D-glycero-beta-D-manno-heptose. ATP + D-glycero-beta-D-manno-Heptose 1-phosphate <=> Diphosphate + ADP-D-glycero-beta-D-manno-heptose (R05644, EC 2.7.7.70). Catalysed by D-glycero-beta-D-manno-heptose 1-phosphate adenylyltransferase: rfaE (BURPS1710b_0607).
5) ADP-D-glycero-beta-D-manno-heptose <=> ADP-L-glycero-beta-D-manno-heptose (R05176, EC 5.1.3.20). Catalysed by ADP-L-glycero-D-manno-heptose 6-epimerase: rfaD (BURPS1710b_2986).

## CMP-KDO biosynthesis, ribulose-5P => CMP-KDO (module M00063, complete in this genome)
1) D-Ribulose 5-phosphate => D-Arabinose 5-phosphate. D-Arabinose 5-phosphate <=> D-Ribulose 5-phosphate (R01530, EC 5.3.1.13). Catalysed by arabinose-5-phosphate isomerase: BURPS1710b_0770, kpsF (BURPS1710b_3262).
2) D-Arabinose 5-phosphate => 3-Deoxy-D-manno-octulosonate 8-phosphate. 3-Deoxy-D-manno-octulosonate 8-phosphate + Orthophosphate <=> Phosphoenolpyruvate + D-Arabinose 5-phosphate + H2O (R03254, EC 2.5.1.55). Catalysed by 2-dehydro-3-deoxyphosphooctonate aldolase (KDO 8-P synthase): kdsA (BURPS1710b_2712), kdsA (BURPS1710b_3264).
3) 3-Deoxy-D-manno-octulosonate 8-phosphate => 3-Deoxy-D-manno-octulosonate. 3-Deoxy-D-manno-octulosonate 8-phosphate + H2O <=> 3-Deoxy-D-manno-octulosonate + Orthophosphate (R03350, EC 3.1.3.45). Catalysed by 3-deoxy-D-manno-octulosonate 8-phosphate phosphatase (KDO 8-P phosphatase): BURPS1710b_0769, BURPS1710b_3263.
4) 3-Deoxy-D-manno-octulosonate => CMP-3-deoxy-D-manno-octulosonate. CTP + 3-Deoxy-D-manno-octulosonate <=> Diphosphate + CMP-3-deoxy-D-manno-octulosonate (R03351, EC 2.7.7.38). Catalysed by 3-deoxy-manno-octulosonate cytidylyltransferase (CMP-KDO synthetase): kdsB (BURPS1710b_1081).

## GDP-DDmanHep biosynthesis, sedoheptulose-7P => GDP-DDmanHep (module M01028, complete in this genome)
1) Sedoheptulose 7-phosphate <=> D-glycero-alpha-D-manno-Heptose 7-phosphate (R09769, EC 5.3.1.28). Catalysed by D-sedoheptulose 7-phosphate isomerase: gmhA.
2) D-glycero-alpha-D-manno-Heptose 7-phosphate => D-glycero-alpha-D-manno-Heptose 1,7-bisphosphate. D-glycero-alpha-D-manno-Heptose 7-phosphate + ATP <=> D-glycero-alpha-D-manno-Heptose 1,7-bisphosphate + ADP (R09770, EC 2.7.1.168). Catalysed by D-glycero-alpha-D-manno-heptose-7-phosphate kinase: wcbL (BURPS1710b_3292).
3) D-glycero-alpha-D-manno-Heptose 1,7-bisphosphate => D-glycero-alpha-D-manno-Heptose 1-phosphate. D-glycero-alpha-D-manno-Heptose 1,7-bisphosphate + H2O <=> D-glycero-alpha-D-manno-Heptose 1-phosphate + Orthophosphate (R09771, EC 3.1.3.83). Catalysed by D-glycero-D-manno-heptose 1,7-bisphosphate phosphatase: BURPS1710b_0880, BURPS1710b_A1389.
4) D-glycero-alpha-D-manno-Heptose 1-phosphate => GDP-D-glycero-alpha-D-manno-heptose. D-glycero-alpha-D-manno-Heptose 1-phosphate + GTP <=> GDP-D-glycero-alpha-D-manno-heptose + Diphosphate (R09772, EC 2.7.7.71). Catalysed by D-glycero-alpha-D-manno-heptose 1-phosphate guanylyltransferase: wcbM (BURPS1710b_3290).

## UDP-MurNAc biosynthesis, anhMurNAc => UDP-MurNAc (module M00996, complete in this genome)
1) 1,6-Anhydro-N-acetyl-beta-muramate => N-Acetylmuramic acid 6-phosphate. ATP + 1,6-Anhydro-N-acetyl-beta-muramate + H2O <=> ADP + N-Acetylmuramic acid 6-phosphate (R12755, EC 2.7.1.170). Catalysed by anhydro-N-acetylmuramic acid kinase: BURPS1710b_3415.
2) N-Acetylmuramic acid 6-phosphate => N-Acetylmuramate. N-Acetylmuramic acid 6-phosphate + H2O <=> N-Acetylmuramate + Orthophosphate (R11785, EC 3.1.3.105). Catalysed by N-acetyl-D-muramate 6-phosphate phosphatase: gph (BURPS1710b_3004).
3) N-Acetylmuramate => N-Acetylmuramic acid alpha-1-phosphate. N-Acetylmuramate + ATP <=> N-Acetylmuramic acid alpha-1-phosphate + ADP (R11024, EC 2.7.1.221). Catalysed by N-acetylmuramate 1-kinase: BURPS1710b_0870.
4) N-Acetylmuramic acid alpha-1-phosphate => UDP-N-acetylmuramate. N-Acetylmuramic acid alpha-1-phosphate + UTP <=> UDP-N-acetylmuramate + Diphosphate (R11025, EC 2.7.7.99). Catalysed by N-acetyl-alpha-D-muramate 1-phosphate uridylyltransferase: BURPS1710b_0868.

## UDP-Glc biosynthesis, Glc => UDP-Glc (module M00549, complete in this genome)
1) alpha-D-Glucose => alpha-D-Glucose 6-phosphate. ATP + alpha-D-Glucose <=> ADP + alpha-D-Glucose 6-phosphate (R01786, EC 2.7.1.2). Catalysed by glucokinase: glk (BURPS1710b_3090).
2) alpha-D-Glucose 6-phosphate => D-Glucose 1-phosphate. D-Glucose 1-phosphate <=> alpha-D-Glucose 6-phosphate (R00959, EC 5.4.2.2). Catalysed by phosphomannomutase / phosphoglucomutase: BURPS1710b_3143.
3) D-Glucose 1-phosphate => UDP-glucose. UTP + D-Glucose 1-phosphate <=> Diphosphate + UDP-glucose (R00289, EC 2.7.7.9). Catalysed by UTP--glucose-1-phosphate uridylyltransferase: galU (BURPS1710b_1845), galU (BURPS1710b_3261), galU-2 (BURPS1710b_A0749).

## GDP-Man biosynthesis, Fru-6P => GDP-Man (module M01000, complete in this genome)
1) D-Fructose 6-phosphate <=> D-Mannose 6-phosphate. D-Mannose 6-phosphate <=> D-Fructose 6-phosphate (R00772, EC 5.3.1.8). Catalysed by mannose-1-phosphate guanylyltransferase / mannose-6-phosphate isomerase: BURPS1710b_0808, BURPS1710b_3304, BURPS1710b_A0919.
2) D-Mannose 6-phosphate <=> D-Mannose 1-phosphate (R01818, EC 5.4.2.8). Catalysed by phosphomannomutase / phosphoglucomutase: BURPS1710b_3143.
3) D-Mannose 1-phosphate => GDP-mannose. GTP + D-Mannose 1-phosphate <=> Diphosphate + GDP-mannose (R00885, EC 2.7.7.13). Catalysed by mannose-1-phosphate guanylyltransferase / mannose-6-phosphate isomerase: BURPS1710b_0808, BURPS1710b_3304, BURPS1710b_A0919.

## GDP-D-Rha biosynthesis, GDP-Man => GDP-D-Rha (module M01018, complete in this genome)
1) GDP-mannose => GDP-4-dehydro-6-deoxy-D-mannose. GDP-mannose <=> GDP-4-dehydro-6-deoxy-D-mannose + H2O (R00888, EC 4.2.1.47). Catalysed by GDPmannose 4,6-dehydratase: gmd (BURPS1710b_A0758).
2) GDP-4-dehydro-6-deoxy-D-mannose => GDP-6-deoxy-D-mannose. GDP-6-deoxy-D-mannose + NAD+ <=> GDP-4-dehydro-6-deoxy-D-mannose + NADH + H+ (R03397, EC 1.1.1.281). Catalysed by GDP-4-dehydro-6-deoxy-D-mannose reductase: wcbK (BURPS1710b_3293). Alternatively: GDP-6-deoxy-D-mannose + NADP+ <=> GDP-4-dehydro-6-deoxy-D-mannose + NADPH + H+ (R03399, EC 1.1.1.281). Catalysed by GDP-4-dehydro-6-deoxy-D-mannose reductase: wcbK.

## GDP-6-deoxy-Tal biosynthesis, GDP-Man => GDP-6-deoxy-Tal (module M01019, complete in this genome)
1) GDP-mannose => GDP-4-dehydro-6-deoxy-D-mannose. Reaction R00888 (gmd), as in step 1 of module M01018.
2) GDP-4-dehydro-6-deoxy-D-mannose => GDP-6-deoxy-D-talose. GDP-6-deoxy-D-talose + NAD+ <=> GDP-4-dehydro-6-deoxy-D-mannose + NADH + H+ (R03396, EC 1.1.1.135). Catalysed by GDP-6-deoxy-D-talose 4-dehydrogenase: rmd (BURPS1710b_A0759). Alternatively: GDP-6-deoxy-D-talose + NADP+ <=> GDP-4-dehydro-6-deoxy-D-mannose + NADPH + H+ (R03398, EC 1.1.1.135). Catalysed by GDP-6-deoxy-D-talose 4-dehydrogenase: rmd.

## CDP-Tyv biosynthesis, Glc-1P => CDP-Par => CDP-Tyv (module M01029, partly present)
1) D-Glucose 1-phosphate => CDP-glucose. CTP + D-Glucose 1-phosphate <=> Diphosphate + CDP-glucose (R00956, EC 2.7.7.33). Catalysed by glucose-1-phosphate cytidylyltransferase: rfbF (BURPS1710b_A1961).
2) CDP-glucose => CDP-4-dehydro-6-deoxy-D-glucose. CDP-glucose <=> CDP-4-dehydro-6-deoxy-D-glucose + H2O (R02426, EC 4.2.1.45). Catalysed by CDP-glucose 4,6-dehydratase: rfbG (BURPS1710b_A1962).
3) CDP-4-dehydro-6-deoxy-D-glucose => CDP-4-dehydro-3,6-dideoxy-D-glucose. CDP-4-dehydro-3,6-dideoxy-D-glucose + NAD+ + H2O <=> CDP-4-dehydro-6-deoxy-D-glucose + NADH + H+ (R03391, EC 1.17.1.1). Catalysed by CDP-4-dehydro-6-deoxyglucose reductase, E3: ascD (BURPS1710b_1151); CDP-4-dehydro-6-deoxyglucose reductase, E1: rfbH (BURPS1710b_A1963). Alternatively: CDP-4-dehydro-3,6-dideoxy-D-glucose + NADP+ + H2O <=> CDP-4-dehydro-6-deoxy-D-glucose + NADPH + H+ (R03392, EC 1.17.1.1). Catalysed by CDP-4-dehydro-6-deoxyglucose reductase, E3: ascD; CDP-4-dehydro-6-deoxyglucose reductase, E1: rfbH.
4) CDP-4-dehydro-3,6-dideoxy-D-glucose => CDP-3,6-dideoxy-D-glucose. Reaction R04265. No gene is listed for this step.
5) CDP-3,6-dideoxy-D-glucose => CDP-3,6-dideoxy-D-mannose. Reaction R04266. No gene is listed for this step.

## dTDP-L-Rha biosynthesis, Glc-1P => dTDP-L-Rha (module M00793, partly present)
1) D-Glucose 1-phosphate => dTDP-glucose. dTTP + D-Glucose 1-phosphate <=> Diphosphate + dTDP-glucose (R02328, EC 2.7.7.24). Catalysed by glucose-1-phosphate thymidylyltransferase: rfbA (BURPS1710b_3162).
2) dTDP-glucose => dTDP-4-oxo-6-deoxy-D-glucose. dTDP-glucose <=> dTDP-4-oxo-6-deoxy-D-glucose + H2O (R06513, EC 4.2.1.46). Catalysed by dTDP-glucose 4,6-dehydratase: rfbB (BURPS1710b_3163).
3) dTDP-4-oxo-6-deoxy-D-glucose => dTDP-4-dehydro-beta-L-rhamnose. Reaction R06514. No gene is listed for this step.
4) dTDP-4-dehydro-beta-L-rhamnose => dTDP-L-rhamnose. dTDP-L-rhamnose + NADP+ <=> dTDP-4-dehydro-beta-L-rhamnose + NADPH + H+ (R02777, EC 1.1.1.133). Catalysed by dTDP-4-dehydrorhamnose reductase: rfbD (BURPS1710b_3161).

## UDP-Xyl/L-Ara biosynthesis, UDP-Glc => UDP-Xyl => UDP-L-Ala (module M00997, partly present)
1) UDP-glucose => UDP-glucuronate. UDP-glucose + H2O + 2 NAD+ <=> UDP-glucuronate + 2 NADH + 2 H+ (R00286, EC 1.1.1.22). Catalysed by UDPglucose 6-dehydrogenase: udg (BURPS1710b_2988), udg2 (BURPS1710b_A0917).
2) UDP-glucuronate => UDP-D-xylose. UDP-glucuronate <=> UDP-D-xylose + CO2 (R01384, EC 4.1.1.35). Catalysed by UDP-glucuronate decarboxylase: rfbB (BURPS1710b_A1378).
3) UDP-D-xylose <=> UDP-L-arabinose. Reaction R01473. No gene is listed for this step.

## Further reactions
dTDP-4-oxo-6-deoxy-D-glucose => dTDP-4-amino-4,6-dideoxy-D-glucose. dTDP-4-amino-4,6-dideoxy-D-glucose + 2-Oxoglutarate <=> dTDP-4-oxo-6-deoxy-D-glucose + L-Glutamate (R02773, EC 2.6.1.33). Catalysed by dTDP-4-amino-4,6-dideoxy-D-glucose transaminase: vioA (BURPS1710b_0095).
UDP-N-acetyl-alpha-D-glucosamine <=> UDP-N-acetyl-D-mannosamine (R00420, EC 5.1.3.14). Catalysed by UDP-N-acetylglucosamine 2-epimerase (non-hydrolysing): BURPS1710b_A1131.
UDP-glucose <=> UDP-alpha-D-galactose (R00291, EC 5.1.3.2). Catalysed by UDP-glucose 4-epimerase: galE (BURPS1710b_3147).
dTDP-6-deoxy-beta-L-talose <=> dTDP-L-rhamnose (R10279, EC 5.1.3.25). Catalysed by dTDP-L-rhamnose 4-epimerase: wbiB (BURPS1710b_3157).
alpha-D-Glucose 6-phosphate <=> D-Fructose 6-phosphate (R13199, EC 5.3.1.9). Catalysed by glucose-6-phosphate isomerase: pgi (BURPS1710b_2466).
N-Acetyl-D-glucosamine => N-Acetyl-alpha-D-glucosamine 1-phosphate. N-Acetyl-D-glucosamine + ATP <=> N-Acetyl-alpha-D-glucosamine 1-phosphate + ADP (R08968, EC 2.7.1.162, 2.7.1.-). Catalysed by N-acetylmuramate 1-kinase: BURPS1710b_0870.
D-Fructose => D-Fructose 6-phosphate. ATP + D-Fructose <=> ADP + D-Fructose 6-phosphate (R00760, EC 2.7.1.4). Catalysed by fructokinase: cscK (BURPS1710b_0526), scrK (BURPS1710b_1032).

## Modules complete in this genome
CMP-KDO biosynthesis, ribulose-5P => CMP-KDO (M00063)
ADP-LDmanHep biosynthesis, sedoheptulose-7P => ADP-LDmanHep (M00064)
UDP-Glc biosynthesis, Glc => UDP-Glc (M00549)
UDP-GlcNAc biosynthesis, prokaryotes, Fru-6P => UDP-GlcNAc (M00909)
UDP-MurNAc biosynthesis, Fru-6P => UDP-MurNAc (M00995)
GDP-DDmanHep biosynthesis, sedoheptulose-7P => GDP-DDmanHep (M01028)
UDP-MurNAc biosynthesis, anhMurNAc => UDP-MurNAc (M00996)
GDP-Man biosynthesis, Fru-6P => GDP-Man (M01000)
GDP-D-Rha biosynthesis, GDP-Man => GDP-D-Rha (M01018)
GDP-6-deoxy-Tal biosynthesis, GDP-Man => GDP-6-deoxy-Tal (M01019)
